One subsystem of Ps_carveme (anteakorade/fuso), a genome-scale metabolic model of an organism or community that the file does not name: 7 reactions and 4 genes.
The model file names no subsystems; reactions are grouped by the subsystem or pathway that their identifiers have in BiGG, VMH, KEGG or MetaCyc, so a group may be only a fragment of its pathway.

1. A6PAG
   ATP + D-Galactose → ADP + D-Galactose 6-phosphate + H+  (cytosol)
   Genes: WP_007788789.1

2. A6PAG2
   ATP + Beta D-Galactose → ADP + D-Galactose 6-phosphate + H+  (cytosol)
   Genes: WP_007788789.1

3. CD6P
   CTP + D-Fructose 6-phosphate → CDP + D-Fructose 1,6-bisphosphate + H+  (cytosol)
   Genes: WP_007790199.1

4. D Fructose 1 phosphate D glyceraldehyde 3 phosphate lyase, EC 4.1.2.13
   D-Fructose 1-phosphate ⇌ Dihydroxyacetone phosphate + D-Glyceraldehyde  (cytosol)
   Genes: EFM64912_1
   Rhea 30851, 30852; KEGG R02568; MetaNetX MNXR99460

5. ID6P
   D-Fructose 6-phosphate + ITP → D-Fructose 1,6-bisphosphate + H+ + IDP  (cytosol)
   Genes: WP_007790199.1

6. Mannose 1 phosphate guanylyltransferase, EC 2.7.7.13
   GTP + H+ + D-Mannose 1-phosphate → GDP-D-mannose + Diphosphate  (cytosol)
   Genes: WP_007788287.1
   Rhea 15229, 15230; KEGG R00885; MetaNetX MNXR101375

7. UTP:D-fructose-6-phosphate 1-phosphotransferase EC:2.7.1.11
   D-Fructose 6-phosphate + UTP → D-Fructose 1,6-bisphosphate + H+ + UDP  (cytosol)
   Genes: WP_007790199.1
   MetaNetX MNXR105312

Subsystem: Fructose and mannose metabolism